One subsystem of AGORA2 Salmonella enterica subsp enterica serovar Enteritidis str CDC 2010K 1795, a genome-scale metabolic model of Salmonella enterica subsp enterica serovar Enteritidis str CDC 2010K 1795, version 2.01: 17 reactions and 9 genes.

1. 8-amino-7-oxononanoate synthase, EC 2.3.1.47
   L-alanine + H+ + Pimeloyl-CoA ⇌ 8-Amino-7-oxononanoate + CO2 + CoA  (cytosol)
   MetaNetX MNXR733

2. adenosylmethionine-8-amino-7-oxononanoate transaminase, EC 2.6.1.62
   8-Amino-7-oxononanoate + S-Adenosyl-L-methionine ⇌ S-Adenosyl-4-methylthio-2-oxobutanoate + 7,8-Diaminononanoate  (cytosol)
   Genes: 886720.3.4683.peg
   MetaNetX MNXR700

3. dethiobiotin synthase, EC 6.3.3.3
   ATP + CO2 + 7,8-Diaminononanoate → ADP + Dethiobiotin + 3 H+ + phosphate  (cytosol)
   Genes: 886720.3.3427.peg or 886720.3.4679.peg
   MetaNetX MNXR1455

4. Biotin synthase, EC 2.8.1.6
   S-Adenosyl-L-methionine + Dethiobiotin + Sulfur → Biotin + 5-Deoxyadenosine + H+ + L-methionine  (cytosol)
   Genes: 886720.3.4682.peg
   MetaNetX MNXR81823

5. Biotin sulfoxide reductase, EC 1.-.-.-
   d-biotin d-sulfoxide + H+ + NADH → Biotin + H2O + NAD+  (cytosol)
   Genes: SEEE1795_RS32935
   MetaNetX MNXR26767

6. Biotin sulfoxide reductase, EC 1.-.-.-
   d-biotin d-sulfoxide + H+ + NADPH → Biotin + H2O + NADP+  (cytosol)
   Genes: SEEE1795_RS32935
   MetaNetX MNXR26768

7. biotin-carboxyl-carrier-protein:carbon-dioxide ligase (ADP-forming)
   Holocarboxylase (biotin covalent bound to Lys residue of apoC) + ATP + Bicarbonate → ADP + Carboxybiotin-carboxyl-carrier protein + H+ + phosphate  (cytosol)
   Genes: SEEE1795_RS32740 and unknown gene and SEEE1795_RS36515 and SEEE1795_RS36520

8. Malonyl-CoA methyltransferase BioC, EC 2.1.1.197
   S-Adenosyl-L-methionine + Malonyl-CoA → S-Adenosyl-L-homocysteine + Malonyl-CoA methyl ester  (cytosol)

9. Malonyl-CoA condensation catalyzed by FabH
   H+ + Malonyl-[acyl-carrier protein] + Malonyl-CoA methyl ester → 3-ketoglutaryl-ACP methyl ester + CO2 + CoA  (cytosol)

10. 3-ketoacyl-ACP-reductase (FabG)
   3-ketoglutaryl-ACP methyl ester + H+ + NADPH → 3-hydroxyglutaryl-ACP methyl ester + NADP+  (cytosol)

11. 3-hydroxyacyl-ACP-dehydratase (FabZ)
   3-hydroxyglutaryl-ACP methyl ester → Enoylglutaryl-ACP methyl ester + H2O  (cytosol)

12. Enoyl-ACP-reductase (FabI)
   Enoylglutaryl-ACP methyl ester + H+ + NADPH → Glutaryl-ACP methyl ester + NADP+  (cytosol)

13. Glutaryl-ACP condensation catalyzed by FabB or FabF
   Glutaryl-ACP methyl ester + H+ + Malonyl-[acyl-carrier protein] → 3-ketopimeloyl-ACP methyl ester + acyl carrier protein + CO2  (cytosol)

14. 3-ketoacyl-ACP-reductase (FabG)
   3-ketopimeloyl-ACP methyl ester + H+ + NADPH → 3-hydroxypimeloyl-ACP methyl ester + NADP+  (cytosol)

15. 3-hydroxyacyl-ACP-dehydratase (FabZ)
   3-hydroxypimeloyl-ACP methyl ester → Enoylpimeloyl-ACP methyl ester + H2O  (cytosol)

16. Enoyl-ACP-reductase (FabI)
   Enoylpimeloyl-ACP methyl ester + H+ + NADPH → NADP+ + Pimeloyl-ACP methyl ester  (cytosol)

17. Cleavage of ester from pimeloyl-ACP methyl ester (BioH), EC 3.1.1.85
   H2O + Pimeloyl-ACP methyl ester → H+ + methanol + Pimeloyl-ACP  (cytosol)
   Genes: 886720.3.377_4.peg

Genes: 886720.3.4683.peg, SEEE1795_RS32935, SEEE1795_RS32740, SEEE1795_RS36515, SEEE1795_RS36520, 886720.3.4682.peg, 886720.3.3427.peg, 886720.3.4679.peg, 886720.3.377_4.peg

Subsystem: Biotin metabolism